120 (SBRG/bigg_models): Membrane Lipid Metabolism
Organism: an organism or community that the file does not name
52 reactions and 15 genes.

1. Acyl-CoA dehydrogenase (butanoyl-CoA), EC 1.3.3.6, 1.3.8.1, 1.3.8.7
   FAD + Butanoyl-CoA ⇌ Crotonoyl-CoA + FADH2  (cytosol)
   Genes: c0371

2. 3-hydroxyacyl-CoA dehydratase (3-hydroxybutanoyl-CoA), EC 4.2.1.150, 4.2.1.17, 4.2.1.55
   (S)-3-Hydroxybutanoyl-CoA ⇌ H2O + Crotonoyl-CoA  (cytosol)
   Genes: c4793 or c2886

3. Acyl-CoA dehydrogenase (hexanoyl-CoA), EC 1.3.99.3
   FAD + Hexanoyl-CoA (n-C6:0CoA) ⇌ FADH2 + trans-Hex-2-enoyl-CoA  (cytosol)
   Genes: c0371

4. 3-hydroxyacyl-CoA dehydratase (3-hydroxyhexanoyl-CoA), EC 4.2.1.17, 4.2.1.74
   (S)-3-Hydroxyhexanoyl-CoA ⇌ H2O + trans-Hex-2-enoyl-CoA  (cytosol)
   Genes: c4793 or c2886

5. Acyl-CoA dehydrogenase (octanoyl-CoA), EC 1.3.3.6, 1.3.8.7, 1.3.8.8
   FAD + Octanoyl-CoA (n-C8:0CoA) ⇌ FADH2 + trans-Oct-2-enoyl-CoA  (cytosol)
   Genes: c0371

6. 3-hydroxyacyl-CoA dehydratase (3-hydroxyoctanoyl-CoA), EC 4.2.1.17, 4.2.1.74
   (S)-3-Hydroxyoctanoyl-CoA ⇌ H2O + trans-Oct-2-enoyl-CoA  (cytosol)
   Genes: c4793 or c2886

7. Acyl-CoA dehydrogenase (decanoyl-CoA), EC 1.3.99.3
   FAD + Decanoyl-CoA (n-C10:0CoA) ⇌ trans-Dec-2-enoyl-CoA + FADH2  (cytosol)
   Genes: c0371

8. 3-hydroxyacyl-CoA dehydratase (3-hydroxydecanoyl-CoA), EC 4.2.1.17, 4.2.1.74
   (S)-3-Hydroxydecanoyl-CoA ⇌ trans-Dec-2-enoyl-CoA + H2O  (cytosol)
   Genes: c4793 or c2886

9. Acyl-CoA dehydrogenase (dodecanoyl-CoA), EC 1.3.3.6, 1.3.8.7, 1.3.8.8
   FAD + Dodecanoyl-CoA (n-C12:0CoA) ⇌ trans-Dodec-2-enoyl-CoA + FADH2  (cytosol)
   Genes: c0371

10. 3-hydroxyacyl-CoA dehydratase (3-hydroxydodecanoyl-CoA), EC 4.2.1.17, 4.2.1.74
   (S)-3-Hydroxydodecanoyl-CoA ⇌ H2O + trans-Dodec-2-enoyl-CoA  (cytosol)
   Genes: c4793 or c2886

11. Acyl-CoA dehydrogenase (tetradecanoyl-CoA), EC 1.3.3.6, 1.3.8.7, 1.3.8.8
   FAD + Tetradecanoyl-CoA (n-C14:0CoA) ⇌ trans-Tetradec-2-enoyl-CoA + FADH2  (cytosol)
   Genes: c0371

12. 3-cis-2-trans-enoyl-CoA isomerase, EC 5.3.3.8
   Tetradecenoyl-CoA (n-C14:1CoA) ⇌ trans-Tetradec-2-enoyl-CoA  (cytosol)
   Genes: c4793

13. 3-hydroxyacyl-CoA dehydratase (3-hydroxytetradecanoyl-CoA), EC 4.2.1.17, 4.2.1.74
   (S)-3-Hydroxytetradecanoyl-CoA ⇌ trans-Tetradec-2-enoyl-CoA + H2O  (cytosol)
   Genes: c4793 or c2886

14. Acyl-CoA dehydrogenase (octadecanoyl-CoA)
   Stearoyl-CoA (n-C18:0CoA) + FAD ⇌ FADH2 + trans-Octadec-2-enoyl-CoA  (cytosol)
   Genes: c0371

15. 3-cis-2-trans-enoyl-CoA isomerase, EC 5.3.3.8
   Octadecenoyl-CoA (n-C18:1CoA) ⇌ trans-Octadec-2-enoyl-CoA  (cytosol)
   Genes: c4793

16. 3-hydroxyacyl-CoA dehydratase (3-hydroxyoctadecanoyl-CoA), EC 4.2.1.134, 4.2.1.17
   (S)-3-Hydroxyoctadecanoyl-CoA ⇌ H2O + trans-Octadec-2-enoyl-CoA  (cytosol)
   Genes: c4793 or c2886

17. 3-cis-2-trans-enoyl-CoA isomerase, EC 5.3.3.8
   Hexadecenoyl-CoA (n-C16:1CoA) ⇌ trans-Hexadec-2-enoyl-CoA  (cytosol)
   Genes: c4793

18. Acyl-CoA dehydrogenase (hexadecanoyl-CoA), EC 1.3.3.6, 1.3.8.7, 1.3.8.8
   Palmitoyl-CoA (n-C16:0CoA) + FAD ⇌ trans-Hexadec-2-enoyl-CoA + FADH2  (cytosol)
   Genes: c0371

19. 3-hydroxyacyl-CoA dehydratase (3-hydroxyhexadecanoyl-CoA), EC 4.2.1.17, 4.2.1.74
   (S)-3-Hydroxyhexadecanoyl-CoA ⇌ trans-Hexadec-2-enoyl-CoA + H2O  (cytosol)
   Genes: c4793 or c2886

20. ODECOAI
   Octadecenoyl-CoA (n-C18:1CoA) → trans-Octadec-2-enoyl-CoA  (cytosol)
   Genes: c4793

21. HDCOAI
   Hexadecenoyl-CoA (n-C16:1CoA) → trans-Hexadec-2-enoyl-CoA  (cytosol)
   Genes: c4793

22. TDECOAI
   Tetradecenoyl-CoA (n-C14:1CoA) → trans-Tetradec-2-enoyl-CoA  (cytosol)
   Genes: c4793

23. Acetyl-CoA C-acetyltransferase, EC 2.3.1.9
   2 Acetyl-CoA ⇌ CoA + Acetoacetyl-CoA  (cytosol)
   Genes: c2767 or c2887 or c4792

24. 3-hydroxyacyl-CoA dehydrogenase (acetoacetyl-CoA), EC 1.1.1.35
   H+ + Acetoacetyl-CoA + NADH ⇌ NAD+ + (S)-3-Hydroxybutanoyl-CoA  (cytosol)
   Genes: c4793 or c2886

25. 3-hydroxyacyl-CoA dehydrogenase (acetoacetyl-CoA), EC 1.1.1.35
   NAD+ + (S)-3-Hydroxybutanoyl-CoA → H+ + Acetoacetyl-CoA + NADH  (cytosol)
   Genes: c4793 or c2886

26. Acetyl-CoA C-acyltransferase (butanoyl-CoA) (r), EC 2.3.1.16, 2.3.1.9
   Acetyl-CoA + Butanoyl-CoA ⇌ 3-Oxohexanoyl-CoA + CoA  (cytosol)
   Genes: c2887 or c4792

27. 3-hydroxyacyl-CoA dehydrogenase (3-oxohexanoyl-CoA), EC 1.1.1.211, 1.1.1.35
   H+ + NADH + 3-Oxohexanoyl-CoA ⇌ (S)-3-Hydroxyhexanoyl-CoA + NAD+  (cytosol)
   Genes: c4793 or c2886

28. 3-hydroxyacyl-CoA dehydrogenase (3-oxohexanoyl-CoA), EC 1.1.1.211, 1.1.1.35
   (S)-3-Hydroxyhexanoyl-CoA + NAD+ → H+ + NADH + 3-Oxohexanoyl-CoA  (cytosol)
   Genes: c4793 or c2886

29. Acetyl-CoA C-acyltransferase (hexanoyl-CoA) (r), EC 2.3.1.9
   Hexanoyl-CoA (n-C6:0CoA) + Acetyl-CoA ⇌ 3-Oxooctanoyl-CoA + CoA  (cytosol)
   Genes: c2887 or c4792

30. 3-hydroxyacyl-CoA dehydrogenase (3-oxooctanoyl-CoA), EC 1.1.1.211, 1.1.1.35
   H+ + NADH + 3-Oxooctanoyl-CoA ⇌ (S)-3-Hydroxyoctanoyl-CoA + NAD+  (cytosol)
   Genes: c4793 or c2886

31. 3-hydroxyacyl-CoA dehydrogenase (3-oxooctanoyl-CoA), EC 1.1.1.211, 1.1.1.35
   (S)-3-Hydroxyoctanoyl-CoA + NAD+ → H+ + 3-Oxooctanoyl-CoA + NADH  (cytosol)
   Genes: c2886 or c4793

32. Acetyl-CoA C-acyltransferase (octanoyl-CoA) (r), EC 2.3.1.16, 2.3.1.9
   Octanoyl-CoA (n-C8:0CoA) + Acetyl-CoA ⇌ CoA + 3-Oxodecanoyl-CoA  (cytosol)
   Genes: c2887 or c4792

33. 3-hydroxyacyl-CoA dehydrogenase (3-oxodecanoyl-CoA), EC 1.1.1.211, 1.1.1.35
   H+ + 3-Oxodecanoyl-CoA + NADH ⇌ NAD+ + (S)-3-Hydroxydecanoyl-CoA  (cytosol)
   Genes: c4793 or c2886

34. 3-hydroxyacyl-CoA dehydrogenase (3-oxodecanoyl-CoA), EC 1.1.1.211, 1.1.1.35
   NAD+ + (S)-3-Hydroxydecanoyl-CoA → H+ + NADH + 3-Oxodecanoyl-CoA  (cytosol)
   Genes: c4793 or c2886

35. Acetyl-CoA C-acyltransferase (decanoyl-CoA) (r), EC 2.3.1.9
   Acetyl-CoA + Decanoyl-CoA (n-C10:0CoA) ⇌ CoA + 3-Oxododecanoyl-CoA  (cytosol)
   Genes: c2887 or c4792

36. 3-hydroxyacyl-CoA dehydrogenase (3-oxododecanoyl-CoA), EC 1.1.1.211, 1.1.1.35
   H+ + NADH + 3-Oxododecanoyl-CoA ⇌ (S)-3-Hydroxydodecanoyl-CoA + NAD+  (cytosol)
   Genes: c4793 or c2886

37. 3-hydroxyacyl-CoA dehydrogenase (3-oxododecanoyl-CoA), EC 1.1.1.211, 1.1.1.35
   (S)-3-Hydroxydodecanoyl-CoA + NAD+ → H+ + 3-Oxododecanoyl-CoA + NADH  (cytosol)
   Genes: c4793 or c2886

38. Acetyl-CoA C-acyltransferase (dodecanoyl-CoA) (r), EC 2.3.1.16, 2.3.1.9
   Acetyl-CoA + Dodecanoyl-CoA (n-C12:0CoA) ⇌ CoA + 3-Oxotetradecanoyl-CoA  (cytosol)
   Genes: c2887 or c4792

39. 3-hydroxyacyl-CoA dehydrogenase (3-oxotetradecanoyl-CoA), EC 1.1.1.211, 1.1.1.35
   H+ + 3-Oxotetradecanoyl-CoA + NADH ⇌ NAD+ + (S)-3-Hydroxytetradecanoyl-CoA  (cytosol)
   Genes: c4793 or c2886

40. 3-hydroxyacyl-CoA dehydrogenase (3-oxotetradecanoyl-CoA), EC 1.1.1.211, 1.1.1.35
   NAD+ + (S)-3-Hydroxytetradecanoyl-CoA → H+ + NADH + 3-Oxotetradecanoyl-CoA  (cytosol)
   Genes: c4793 or c2886

41. Acetyl-CoA C-acyltransferase (tetradecanoyl-CoA) (r), EC 2.3.1.155, 2.3.1.16, 2.3.1.9
   Tetradecanoyl-CoA (n-C14:0CoA) + Acetyl-CoA ⇌ CoA + 3-Oxohexadecanoyl-CoA  (cytosol)
   Genes: c2887 or c4792

42. 3-hydroxyacyl-CoA dehydrogenase (3-oxohexadecanoyl-CoA), EC 1.1.1.211, 1.1.1.35
   H+ + 3-Oxohexadecanoyl-CoA + NADH ⇌ NAD+ + (S)-3-Hydroxyhexadecanoyl-CoA  (cytosol)
   Genes: c4793 or c2886

43. 3-hydroxyacyl-CoA dehydrogenase (3-oxohexadecanoyl-CoA), EC 1.1.1.211, 1.1.1.35
   NAD+ + (S)-3-Hydroxyhexadecanoyl-CoA → H+ + 3-Oxohexadecanoyl-CoA + NADH  (cytosol)
   Genes: c4793 or c2886

44. Acetyl-CoA acyltransferase (hexadecanoyl-CoA), (r)
   CoA + 3-Oxooctadecanoyl-CoA ⇌ Palmitoyl-CoA (n-C16:0CoA) + Acetyl-CoA  (cytosol)
   Genes: c2887 or c4792

45. Acetyl-CoA carboxylase, EC 6.4.1.2
   Acetyl-CoA + ATP + Bicarbonate → H+ + Malonyl-CoA + Phosphate + ADP  (cytosol)
   Genes: c0223 and c2861 and c4011 and c4012

46. Malonyl-CoA-ACP transacylase, EC 2.3.1.-, 2.3.1.0, 2.3.1.39
   Malonyl-CoA + acyl carrier protein ⇌ CoA + Malonyl-[acyl-carrier protein]  (cytosol)
   Genes: c1364 and c1361

47. Beta-ketoacyl-ACP synthase, EC 2.3.1.-, 2.3.1.179, 2.3.1.180
   H+ + Acetyl-ACP + Malonyl-[acyl-carrier protein] → CO2 + Acetoacetyl-ACP + acyl carrier protein  (cytosol)
   Genes: c2869 or c1365

48. Acetyl-CoA ACP transacylase, EC 2.3.1.-, 2.3.1.179, 2.3.1.180
   acyl carrier protein + Acetyl-CoA ⇌ CoA + Acetyl-ACP  (cytosol)
   Genes: c1364 and c1360

49. Beta-ketoacyl-ACP synthase (2), EC 2.3.1.180
   H+ + Acetyl-CoA + Malonyl-[acyl-carrier protein] → CO2 + Acetoacetyl-ACP + CoA  (cytosol)
   Genes: c1360

50. Malonyl-ACP decarboxylase, EC 2.3.1, 4.1.1.87
   Malonyl-[acyl-carrier protein] + H+ → Acetyl-ACP + CO2  (cytosol)
   Genes: c2869

51. 3-hydroxyacyl-CoA dehydrogenase (3-oxooctadecanoyl-CoA), peroxisomal, EC 1.1.1.35
   H+ + NADH + 3-Oxooctadecanoyl-CoA ⇌ (S)-3-Hydroxyoctadecanoyl-CoA + NAD+  (cytosol)
   Genes: c4793 or c2886

52. 3-hydroxyacyl-CoA dehydrogenase (3-oxooctadecanoyl-CoA), EC 1.1.1.35
   (S)-3-Hydroxyoctadecanoyl-CoA + NAD+ → H+ + NADH + 3-Oxooctadecanoyl-CoA  (cytosol)
   Genes: c4793 or c2886

Genes: c2767, c2887, c4792, c0223, c2861, c4011, c4012, c0371, c1364, c1360, c4793, c2886, c2869, c1365, c1361